Cardiolipin Biosynthesis CL(22:5(4Z,7Z,10Z,13Z,16Z)/16:1(9Z)/20:5(5Z,8Z,11Z,14Z,17Z)/18:0) (PW322607)

Organism: Mus musculus
Category: Metabolic
Propagated by homology from PW238635

Summary
Cardiolipin (CL) is an important component of the inner mitochondrial membrane where it constitutes about 20% of the total lipid composition. It is essential for the optimal function of numerous enzymes that are involved in mitochondrial energy metabolism (Wikipedia). Cardiolipin biosynthesis occurs mainly in the mitochondria, but there also exists an alternative synthesis route for CDP-diacylglycerol that takes place in the endoplasmic reticulum. This second route may supplement this pathway. All membrane-localized enzymes are coloured dark green in the image. First, dihydroxyacetone phosphate (or glycerone phosphate) from glycolysis is used by the cytosolic enzyme glycerol-3-phosphate dehydrogenase [NAD(+)] to synthesize sn-glycerol 3-phosphate. Second, the mitochondrial outer membrane enzyme glycerol-3-phosphate acyltransferase esterifies an acyl-group to the sn-1 position of sn-glycerol 3-phosphate to form 1-acyl-sn-glycerol 3-phosphate (lysophosphatidic acid or LPA). Third, the enzyme 1-acyl-sn-glycerol-3-phosphate acyltransferase converts LPA into phosphatidic acid (PA or 1,2-diacyl-sn-glycerol 3-phosphate) by esterifying an acyl-group to the sn-2 position of the glycerol backbone. PA is then transferred to the inner mitochondrial membrane to continue cardiolipin synthesis. Fourth, magnesium-dependent phosphatidate cytidylyltransferase catalyzes the conversion of PA into CDP-diacylglycerol. Fifth, CDP-diacylglycerol--glycerol-3-phosphate 3-phosphatidyltransferase synthesizes phosphatidylglycerophosphate (PGP). Sixth, phosphatidylglycerophosphatase and protein-tyrosine phosphatase dephosphorylates PGP to form phosphatidylglycerol (PG). Last, cardiolipin synthase catalyzes the synthesis of cardiolipin by transferring a phosphatidyl group from a second CDP-diacylglycerol to PG. It requires a divalent metal cation cofactor.

Proteins
Glycerol-3-phosphate dehydrogenase [NAD(+)], cytoplasmic (Gpd1, P13707); Glycerol-3-phosphate dehydrogenase [NAD(+)], cytoplasmic (Gpd1, Q5DTS5); 1-Acyl-sn-glycerol-3-phosphate acyltransferase epsilon (Agpat5, Q9D1E8); 1-acyl-sn-glycerol-3-phosphate acyltransferase epsilon (Agpat5, Q8CGN6); Phosphatidate cytidylyltransferase 2 (Cds2, Q99L43); Phosphatidate cytidylyltransferase 2 (Cds2, Q6NSU1); CDP-diacylglycerol--glycerol-3-phosphate 3-phosphatidyltransferase, mitochondrial (Pgs1, Q8BHF7); CDP-diacylglycerol--glycerol-3-phosphate 3-phosphatidyltransferase, mitochondrial (Pgs1, Q8R4R7); Phosphatidylglycerophosphatase and protein-tyrosine phosphatase 1 (Ptpmt1, Q66GT5); Phosphatidylglycerophosphatase and protein-tyrosine phosphatase 1 (Ptpmt1, Q9D622); Glycerol-3-phosphate acyltransferase; Cardiolipin synthase

Genes in the diagram
Gpam, Crls1

Metabolites
CDP-DG(22:5(4Z,7Z,10Z,13Z,16Z)/16:1(9Z)); Coenzyme A; Cytidine monophosphate; Cytidine triphosphate; Dihydroxyacetone phosphate; Glycerol 3-phosphate; Hydrogen Ion; LysoPA(22:5(4Z,7Z,10Z,13Z,16Z)/0:0); NAD; NADH; Osbondoyl-CoA; PA(22:5(4Z,7Z,10Z,13Z,16Z)/16:1(9Z)); Palmitoleyl-CoA; PG(16:0/16:0); PGP(22:5(4Z,7Z,10Z,13Z,16Z)/16:1(9Z)); Phosphate; Pyrophosphate; Water

Reactions among these elements
1. Dihydroxyacetone phosphate + NADH => Glycerol 3-phosphate + NAD; enzyme: Glycerol-3-phosphate dehydrogenase [NAD(+)], cytoplasmic (Gpd1)
2. Osbondoyl-CoA + Glycerol 3-phosphate => Coenzyme A + LysoPA(22:5(4Z,7Z,10Z,13Z,16Z)/0:0); enzyme: Glycerol-3-phosphate acyltransferase (Gpam)
3. LysoPA(22:5(4Z,7Z,10Z,13Z,16Z)/0:0) + Palmitoleyl-CoA => PA(22:5(4Z,7Z,10Z,13Z,16Z)/16:1(9Z)) + Coenzyme A; enzyme: 1-Acyl-sn-glycerol-3-phosphate acyltransferase epsilon (Agpat5)
4. Cytidine triphosphate + PA(22:5(4Z,7Z,10Z,13Z,16Z)/16:1(9Z)) => Pyrophosphate + CDP-DG(22:5(4Z,7Z,10Z,13Z,16Z)/16:1(9Z)); enzyme: Phosphatidate cytidylyltransferase 2 (Cds2)
5. CDP-DG(22:5(4Z,7Z,10Z,13Z,16Z)/16:1(9Z)) + Glycerol 3-phosphate => PGP(22:5(4Z,7Z,10Z,13Z,16Z)/16:1(9Z)) + Cytidine monophosphate; enzyme: CDP-diacylglycerol--glycerol-3-phosphate 3-phosphatidyltransferase, mitochondrial (Pgs1)